Reactions with no subsystem in Lactiplantibacillus plantarum (part 1 of 2)
Subsystem of Lactobacillus plantarum strain DietG20.2.2_EE (Tjmoutinho/Lactobacillus), a genome-scale metabolic model of Lactiplantibacillus plantarum. It holds 288 reactions and 251 genes.

1. N-Acyl-L-aspartate amidohydrolase, EC 3.5.1.15
   H2O + N-Acyl-L-aspartate ⇌ L-Aspartate + Carboxylic acid  (cytosol)
   Genes: 1590_._615_._peg_._1181

2. aminopeptidase, EC 3.4.13.18
   H2O + gly-asp-L ⇌ Glycine + L-Aspartate  (cytosol)
   Genes: 1590_._615_._peg_._1351 or 1590_._615_._peg_._437

3. Gly-Phe aminopeptidase, EC 3.4.11.2
   H2O + Gly-Phe ⇌ Glycine + L-Phenylalanine  (cytosol)
   Genes: 1590_._615_._peg_._1351 or 1590_._615_._peg_._437

4. aminopeptidase, EC 3.4.13.18
   H2O + L-alanylglycine ⇌ Glycine + L-Alanine  (cytosol)
   Genes: 1590_._615_._peg_._1351 or 1590_._615_._peg_._437

5. Gly-Try aminopeptidase, EC 3.4.11.2
   H2O + Gly-Tyr ⇌ Glycine + L-Tyrosine  (cytosol)
   Genes: 1590_._615_._peg_._1351 or 1590_._615_._peg_._437

6. aminopeptidase, EC 3.4.13.18
   H2O + Gly-Gln ⇌ Glycine + L-Glutamine  (cytosol)
   Genes: 1590_._615_._peg_._1351 or 1590_._615_._peg_._437

7. Gly-Cys aminopeptidase, EC 3.4.11.2
   H2O + Gly-Cys ⇌ Glycine + L-Cysteine  (cytosol)
   Genes: 1590_._615_._peg_._1351 or 1590_._615_._peg_._437

8. methionyl aminopeptidase
   H2O + gly-glu-L ⇌ L-Glutamate + Glycine  (cytosol)
   Genes: 1590_._615_._peg_._1351 or 1590_._615_._peg_._437

9. 10-Formyltetrahydrofolate:L-glutamate ligase (ADP-forming), EC 6.3.2.12, 6.3.2.17
   ATP + L-Glutamate + 10-Formyltetrahydrofolate → ADP + Phosphate + H+ + 10-Formyl-THF-L-glutamate  (cytosol)
   Genes: (1590_._615_._peg_._2259 or 1590_._615_._peg_._3304) and (1590_._615_._peg_._2259 or 1590_._615_._peg_._3304)

10. methionyl aminopeptidase
   H2O + ala-L-glu-L ⇌ L-Glutamate + L-Alanine  (cytosol)
   Genes: 1590_._615_._peg_._1351 or 1590_._615_._peg_._437

11. 4-Hydroxy-L-glutamate:2-oxoglutarate aminotransferase, EC 2.6.1.23
   2-Oxoglutarate + 4-Hydroxy-L-glutamate ⇌ L-Glutamate + 4-Hydroxy-2-oxoglutarate  (cytosol)
   Genes: 1590_._615_._peg_._2934 or 1590_._615_._peg_._2935 or 1590_._615_._peg_._303 or 1590_._615_._peg_._3083 or 1590_._615_._peg_._582 or 1590_._615_._peg_._584 or 1590_._615_._peg_._837

12. ATP:L-glutamate 1-phosphotransferase, EC 2.7.2.13
   ATP + L-Glutamate + H+ ⇌ ADP + L-Glutamyl 1-phosphate  (cytosol)
   Genes: 1590_._615_._peg_._2718

13. GramPositiveBiomass auto biomass
   41.2914 ATP + 0.00793966 NAD + 0.00793966 NADP + 0.00793966 CoA + 0.00793966 FAD + 0.00793966 Pyridoxal phosphate + 0.00793966 S-Adenosyl-L-methionine + 0.261005 L-Glutamate + 0.00793966 Heme + 0.00793966 Mn2+ + 0.409331 Glycine + 0.00793966 Zn2+ + 0.267561 L-Alanine + 0.0424026 GTP + 0.323695 L-Lysine + 0.148326 L-Aspartate + 0.00793966 GSH + 0.00793966 Sulfate + 0.193398 L-Arginine + 0.0261242 CTP + 0.261005 L-Glutamine + 0.216753 L-Serine + 0.00793966 TPP + 0.00793966 Cu2+ + 0.113498 L-Methionine + 0.0282247 UTP + 0.00793966 Ca2+ + 0.0544956 L-Tryptophan + 0.176189 L-Phenylalanine + 41.257 H+ + 0.11104 L-Tyrosine + 0.056954 L-Cysteine + 0.00793966 Tetrahydrofolate + 0.00793966 Cl- + 0.34746 L-Leucine + 0.0149236 dATP + 0.00793966 Putrescine + 0.0819482 L-Histidine + 0.161028 L-Proline + 0.148326 L-Asparagine + 0.00793966 Co2+ + 0.307716 L-Valine + 0.186842 L-Threonine + 0.00793966 Calomide + 0.00793966 10-Formyltetrahydrofolate + 0.00793966 K+ + 0.00793966 Riboflavin + 0.0119513 dGTP + 0.00793966 Mg + 0.00793966 Spermidine + 0.270429 L-Isoleucine + 0.00793966 5-Methyltetrahydrofolate + 0.0119513 dCTP + 0.0149236 TTP + 0.00793966 Siroheme + 0.00180606 Bactoprenyl diphosphate + 0.00793966 Fe2+ + 0.00793966 fe3 + 0.00180606 tcam + 0.00793966 ACP + 0.00793966 2-Demethylmenaquinone 8 + 0.00793966 Menaquinone 8 + 0.00858713 phosphatidylethanolamine dioctadecanoyl + 0.00858713 Phosphatidylglycerol dioctadecanoyl + 0.00793966 Ubiquinone-8 + 0.00180606 Peptidoglycan polymer (n subunits) + 0.00180606 glycerol teichoic acid (n=45), linked, unsubstituted + 0.00180606 glycerol teichoic acid (n=45), linked, D-ala substituted + 0.00180606 glycerol teichoic acid (n=45), linked, glucose substituted + 0.00858713 Diisoheptadecanoylphosphatidylethanolamine + 0.00858713 Dianteisoheptadecanoylphosphatidylethanolamine + 0.00858713 Diisoheptadecanoylphosphatidylglycerol + 0.00858713 Dianteisoheptadecanoylphosphatidylglycerol + 0.00180606 Stearoyllipoteichoic acid (n=24), linked, unsubstituted + 0.00180606 Isoheptadecanoyllipoteichoic acid (n=24), linked, unsubstituted + 0.00180606 Anteisoheptadecanoyllipoteichoic acid (n=24), linked, unsubstituted + 0.00180606 Stearoyllipoteichoic acid (n=24), linked, glucose substituted + 0.00180606 Isoheptadecanoyllipoteichoic acid (n=24), linked, glucose substituted + 0.00180606 Anteisoheptadecanoyllipoteichoic acid (n=24), linked, glucose substituted + 0.00180606 Stearoyllipoteichoic acid (n=24), linked, N-acetyl-D-glucosamine + 0.00180606 Isoheptadecanoyllipoteichoic acid (n=24), linked, N-acetyl-D-glucosamine + 0.00180606 Anteisoheptadecanoyllipoteichoic acid (n=24), linked, N-acetyl-D-glucosamine + 0.00180606 Stearoyllipoteichoic acid (n=24), linked, D-alanine substituted + 0.00180606 Isoheptadecanoyllipoteichoic acid (n=24), linked, D-alanine substituted + 0.00180606 Anteisoheptadecanoyllipoteichoic acid (n=24), linked, D-alanine substituted + 0.00858713 Stearoylcardiolipin (B. subtilis) + 0.00858713 Isoheptadecanoylcardiolipin (B. subtilis) + 0.00858713 Anteisoheptadecanoylcardiolipin (B. subtilis) + Protein biosynthesis + DNA replication + RNA transcription → 45.354 H2O + 41.257 ADP + 41.2491 Phosphate + 0.184896 PPi + 0.00793966 Dimethylbenzimidazole + 0.00793966 Cobinamide + Biomass + 0.00793966 apo-ACP + 0.00722423 Peptidoglycan polymer (n-1 subunits)  (cytosol)

14. Teichoic acid (glucose substituted) export, EC 3.6.3.40
   Prenol-45n teichoic acid-glucose substituted + Peptidoglycan polymer (n-1 subunits) ⇌ H+ + Undecaprenylphosphate + glycerol teichoic acid (n=45), linked, glucose substituted  (cytosol)
   Genes: 1590_._615_._peg_._1263 and 1590_._615_._peg_._1264

15. Teichoic acid (unsubstituted) export, EC 3.6.3.40
   Prenol-45n teichoic acid + Peptidoglycan polymer (n-1 subunits) ⇌ H+ + Undecaprenylphosphate + glycerol teichoic acid (n=45), linked, unsubstituted  (cytosol)
   Genes: 1590_._615_._peg_._1263 and 1590_._615_._peg_._1264

16. Teichoic acid (D-alanine substituted) export, EC 3.6.3.40
   Prenol-45n teichoic acid-alanine substituted + Peptidoglycan polymer (n-1 subunits) ⇌ H+ + Undecaprenylphosphate + glycerol teichoic acid (n=45), linked, D-ala substituted  (cytosol)
   Genes: 1590_._615_._peg_._1263 and 1590_._615_._peg_._1264

17. Peptidoglycan subunit synthesis
   Undecaprenyl-diphospho-N-acetylmuramoyl--N-acetylglucosamine-L-ala-D-glu-meso-2-6-diaminopimeloyl-D-ala-D-ala + Peptidoglycan polymer (n-1 subunits) ⇌ Bactoprenyl diphosphate + Peptidoglycan polymer (n subunits)  (cytosol)
   Genes: 1590_._615_._peg_._292 or 1590_._615_._peg_._579

18. methionyl aminopeptidase
   H2O + ala-L-Thr-L ⇌ L-Alanine + L-Threonine  (cytosol)
   Genes: 1590_._615_._peg_._1351 or 1590_._615_._peg_._437

19. aminopeptidase, EC 3.4.13.18
   H2O + Ala-Gln ⇌ L-Alanine + L-Glutamine  (cytosol)
   Genes: 1590_._615_._peg_._1351 or 1590_._615_._peg_._437

20. aminopeptidase, EC 3.4.13.18
   H2O + ala-L-asp-L ⇌ L-Alanine + L-Aspartate  (cytosol)
   Genes: 1590_._615_._peg_._1351 or 1590_._615_._peg_._437

21. aminopeptidase, EC 3.4.13.18
   H2O + Ala-His ⇌ L-Alanine + L-Histidine  (cytosol)
   Genes: 1590_._615_._peg_._1351 or 1590_._615_._peg_._437

22. methionyl aminopeptidase
   H2O + H+ + met-L-ala-L ⇌ L-Alanine + L-Methionine  (cytosol)
   Genes: 1590_._615_._peg_._1351 or 1590_._615_._peg_._437

23. aminopeptidase, EC 3.4.13.18
   H2O + Gly-Met ⇌ Glycine + L-Methionine  (cytosol)
   Genes: 1590_._615_._peg_._1351 or 1590_._615_._peg_._437

24. Gly-Leu aminopeptidase, EC 3.4.11.2
   H2O + Gly-Leu ⇌ Glycine + L-Leucine  (cytosol)
   Genes: 1590_._615_._peg_._1351 or 1590_._615_._peg_._437

25. Glycodeoxycholate amidohydrolase, EC 3.5.1.24
   H2O + Glycodeoxycholate ⇌ Glycine + Deoxycholate  (cytosol)
   Genes: 1590_._615_._peg_._70

26. methionyl aminopeptidase
   H2O + gly-asn-L ⇌ Glycine + L-Asparagine  (cytosol)
   Genes: 1590_._615_._peg_._1351 or 1590_._615_._peg_._437

27. Taurodeoxycholate amidohydrolase, EC 3.5.1.24
   H2O + Taurodeoxycholate ⇌ Taurine + Deoxycholate  (cytosol)
   Genes: 1590_._615_._peg_._70

28. L-Histidinol:NAD+ oxidoreductase, EC 1.1.1.23
   H2O + 2 NAD + L-Histidinol ⇌ 2 NADH + 3 H+ + L-Histidine  (cytosol)
   Genes: 1590_._615_._peg_._1139 or 1590_._615_._peg_._1140

29. thiazole phosphate synthesis
   ATP + L-Tyrosine + L-Cysteine + 1-deoxy-D-xylulose5-phosphate → H2O + CO2 + PPi + AMP + L-Alanine + 2 H+ + 4-Methyl-5--2-phosphoethyl-thiazole + 4-Hydroxy-benzylalcohol  (cytosol)
   Genes: 1590_._615_._peg_._1081

30. O-Succinyl-L-homoserine succinate-lyase (adding cysteine), EC 2.5.1.48
   Succinate + H+ + Cystathionine ⇌ L-Cysteine + O-Succinyl-L-homoserine  (cytosol)
   Genes: 1590_._615_._peg_._2897

31. O-Acylcarnitine acylhydrolase, EC 3.1.1.28
   H2O + O-Acylcarnitine ⇌ Carboxylic acid + H+ + Carnitine  (cytosol)
   Genes: 1590_._615_._peg_._1115

32. rxn07056, EC 3.5.1.1, 3.5.1.12, 3.5.1.19
   H2O + Amide ⇌ NH3 + Carboxylic acid  (cytosol)
   Genes: 1590_._615_._peg_._1151 or 1590_._615_._peg_._1513 or 1590_._615_._peg_._2473 or 1590_._615_._peg_._2619

33. palmitoyl-lipoteichoic acid synthesis (n=24), linked, glucose substituted, EC 2.4.1.52
   24 UDP-glucose + Palmitoyllipoteichoic acid (n=24), linked, unsubstituted ⇌ 24 UDP + Palmitoyllipoteichoic acid (n=24), linked, glucose substituted  (cytosol)
   Genes: 1590_._615_._peg_._1715 or 1590_._615_._peg_._658 or 1590_._615_._peg_._659

34. [Acyl-carrier-protein] acetyltransferase
   CoA + Myristoyl-ACP ⇌ Myristoyl-CoA + ACP  (cytosol)
   Genes: 1590_._615_._peg_._367

35. stearyl-ACP:[acyl-carrier-protein] transferase, EC 2.3.1.3
   CoA + H+ + Octodecanoyl-ACP ⇌ strcoa + ACP  (cytosol)
   Genes: 1590_._615_._peg_._367

36. 13-methyl-tetra-decanoyl-ACP:[acyl-carrier-protein] transferase, EC 2.3.1.0
   CoA + 2 H+ + 13-methyl-tetra-decanoyl-ACP ⇌ fa3coa + ACP  (cytosol)
   Genes: 1590_._615_._peg_._367

37. 2-methylbutanoyl-CoA:[acyl-carrier-protein] transferase, EC 2.3.1.0
   2-Methylbutyryl-CoA + ACP ⇌ CoA + H+ + 2-methylbutyryl-ACP  (cytosol)
   Genes: 1590_._615_._peg_._367

38. 4-methyl-3-oxo-hexanoyl-ACP:malonyl-[acyl-carrier-protein] C-acyltransferase (decarboxylating), EC 2.3.1.0
   Malonyl-acyl-carrierprotein- + 2-methylbutyryl-ACP → CO2 + ACP + 4-methyl-3-oxo-hexanoyl-ACP  (cytosol)
   Genes: (1590_._615_._peg_._2857 or 1590_._615_._peg_._369) and 1590_._615_._peg_._365

39. 2-methylpropionyl-CoA:[acyl-carrier-protein] transferase, EC 2.3.1.0
   Isobutyryl-CoA + ACP ⇌ CoA + H+ + isobutyryl-ACP  (cytosol)
   Genes: 1590_._615_._peg_._367

40. 2-methylpropionyl-ACP:malonyl-[acyl-carrier-protein] C-acyltransferase (decarboxylating), EC 2.3.1.0
   Malonyl-acyl-carrierprotein- + isobutyryl-ACP → CO2 + ACP + 4-methyl-3-oxo-pentanoyl-ACP  (cytosol)
   Genes: (1590_._615_._peg_._2857 or 1590_._615_._peg_._369) and 1590_._615_._peg_._365

41. 14-methyl-hexa-decanoyl-ACP:[acyl-carrier-protein] transferase, EC 2.3.1.0
   CoA + 2 H+ + 14-methyl-hexa-decanoyl-ACP ⇌ fa12coa + ACP  (cytosol)
   Genes: 1590_._615_._peg_._367

42. anteisoheptadecanoyl-glycerol-3-phosphate O-acyltransferase, EC 2.3.1.15
   Glycerol-3-phosphate + fa12coa → CoA + 1-anteisoheptadecanoyl-sn-glycerol 3-phosphate  (cytosol)

43. anteisoheptadecanoyl-1-acylglycerol-3-phosphate O-acyltransferase, EC 2.3.1.51
   fa12coa + 1-anteisoheptadecanoyl-sn-glycerol 3-phosphate → CoA + H+ + 1,2-dianteisoheptadecanoyl-sn-glycerol 3-phosphate  (cytosol)

44. anteisoheptadecanoyl-phosphatidate cytidylyltransferase, EC 2.7.7.41
   CTP + 1,2-dianteisoheptadecanoyl-sn-glycerol 3-phosphate ⇌ PPi + H+ + CDP-1,2-dianteisoheptadecanoylglycerol  (cytosol)
   Genes: 1590_._615_._peg_._26

45. anteisoheptadecanoyl-CDPdiacylglycerol:sn-glycerol-3-phosphate 3-phosphatidyltransferase, EC 2.7.8.5
   Glycerol-3-phosphate + CDP-1,2-dianteisoheptadecanoylglycerol ⇌ CMP + Dianteisoheptadecanoylphosphatidylglycerophosphate  (cytosol)
   Genes: 1590_._615_._peg_._2242

46. anteisoheptadecanoyl-Phosphatidylglycerophosphate phosphohydrolase, EC 3.1.3.27
   H2O + Dianteisoheptadecanoylphosphatidylglycerophosphate → Phosphate + H+ + Dianteisoheptadecanoylphosphatidylglycerol  (cytosol)

47. anteisoheptadecanoyl-cardiolipin synthase
   2 Dianteisoheptadecanoylphosphatidylglycerol → Glycerol + Anteisoheptadecanoylcardiolipin (B. subtilis)  (cytosol)

48. Glycerophosphodiester phosphodiesterase (Glycerophosphoglycerol), EC 3.1.4.46
   H2O + Glycerophosphoglycerol ⇌ H+ + Glycerol-3-phosphate + Glycerol  (cytosol)
   Genes: 1590_._615_._peg_._1160 or 1590_._615_._peg_._454 or 1590_._615_._peg_._643

49. isopentadecanoyl-CDPdiacylglycerol:sn-glycerol-3-phosphate 3-phosphatidyltransferase, EC 2.7.8.5
   Glycerol-3-phosphate + CDP-1,2-diisopentadecanoylglycerol ⇌ CMP + Diisopentadecanoylphosphatidylglycerophosphate  (cytosol)
   Genes: 1590_._615_._peg_._2242

50. anteisopentadecanoyl-CDPdiacylglycerol:sn-glycerol-3-phosphate 3-phosphatidyltransferase, EC 2.7.8.5
   Glycerol-3-phosphate + CDP-1,2-dianteisopentadecanoylglycerol ⇌ CMP + Dianteisopentadecanoylphosphatidylglycerophosphate  (cytosol)
   Genes: 1590_._615_._peg_._2242

51. Phosphatidylglycerol synthase (n-C16:0), EC 2.7.8.5
   Glycerol-3-phosphate + CDP-1,2-dihexadecanoylglycerol ⇌ CMP + Phosphatidylglycerophosphate dihexadecanoyl  (cytosol)
   Genes: 1590_._615_._peg_._2242

52. Phosphatidylglycerol synthase (n-C18:1), EC 2.7.8.5
   Glycerol-3-phosphate + CDP-1,2-dioctadec-11-enoylglycerol ⇌ CMP + Phosphatidylglycerophosphate dioctadec-11-enoyl  (cytosol)
   Genes: 1590_._615_._peg_._2242

53. isohexadecanoyl-CDPdiacylglycerol:sn-glycerol-3-phosphate 3-phosphatidyltransferase, EC 2.7.8.5
   Glycerol-3-phosphate + CDP-1,2-diisohexadecanoylglycerol ⇌ CMP + Diisohexadecanoylphosphatidylglycerophosphate  (cytosol)
   Genes: 1590_._615_._peg_._2242

54. Phosphatidylglycerol synthase (n-C18:0), EC 2.7.8.5
   Glycerol-3-phosphate + CDP-1,2-dioctadecanoylglycerol ⇌ CMP + Phosphatidylglycerophosphate dioctadecanoyl  (cytosol)
   Genes: 1590_._615_._peg_._2242

55. Phosphatidylglycerol synthase (n-C14:1), EC 2.7.8.5
   Glycerol-3-phosphate + CDP-1,2-ditetradec-7-enoylglycerol ⇌ CMP + Phosphatidylglycerophosphate ditetradec-7-enoyl  (cytosol)
   Genes: 1590_._615_._peg_._2242

56. Phosphatidylglycerol synthase (n-C14:0), EC 2.7.8.5
   Glycerol-3-phosphate + CDP-1,2-ditetradecanoylglycerol ⇌ CMP + Phosphatidylglycerophosphate ditetradecanoyl  (cytosol)
   Genes: 1590_._615_._peg_._2242

57. isoheptadecanoyl-CDPdiacylglycerol:sn-glycerol-3-phosphate 3-phosphatidyltransferase, EC 2.7.8.5
   Glycerol-3-phosphate + CDP-1,2-diisoheptadecanoylglycerol ⇌ CMP + Diisoheptadecanoylphosphatidylglycerophosphate  (cytosol)
   Genes: 1590_._615_._peg_._2242

58. isoheptadecanoyl-Phosphatidylglycerophosphate phosphohydrolase, EC 3.1.3.27
   H2O + Diisoheptadecanoylphosphatidylglycerophosphate → Phosphate + H+ + Diisoheptadecanoylphosphatidylglycerol  (cytosol)

59. isoheptadecanoyl-cardiolipin synthase
   2 Diisoheptadecanoylphosphatidylglycerol → Glycerol + Isoheptadecanoylcardiolipin (B. subtilis)  (cytosol)

60. isotetradecanoyl-CDPdiacylglycerol:sn-glycerol-3-phosphate 3-phosphatidyltransferase, EC 2.7.8.5
   Glycerol-3-phosphate + CDP-1,2-diisotetradecanoylglycerol ⇌ CMP + Diisotetradecanoylphosphatidylglycerophosphate  (cytosol)
   Genes: 1590_._615_._peg_._2242

61. Phosphatidylglycerol synthase (n-C12:0), EC 2.7.8.5
   Glycerol-3-phosphate + CDP-1,2-didodecanoylglycerol ⇌ CMP + Phosphatidylglycerophosphate didodecanoyl  (cytosol)
   Genes: 1590_._615_._peg_._2242

62. Phosphatidylglycerol synthase (n-C16:1), EC 2.7.8.5
   Glycerol-3-phosphate + CDP-1,2-dihexadec-9-enoylglycerol ⇌ CMP + Phosphatidylglycerophosphate dihexadec-9-enoyl  (cytosol)
   Genes: 1590_._615_._peg_._2242

63. Lysophospholipase L2 (2-acylglycerophosphotidate, n-C18:0), EC 3.1.1.5
   2 H+ + Glycerol-3-phosphate + ocdca → H2O + 2-octadecanoyl-sn-glycerol 3-phosphate  (cytosol)

64. Phospholipase A1 (phosphatidate, n-C18:0) (periplasm), EC 3.1.1.32
   H+ + ocdca + 2-octadecanoyl-sn-glycerol 3-phosphate → H2O + 1,2-dioctadecanoyl-sn-glycerol 3-phosphate  (cytosol)

65. CDP-diacylglycerol synthetase (n-C18:0), EC 2.7.7.41
   CTP + 1,2-dioctadecanoyl-sn-glycerol 3-phosphate ⇌ PPi + H+ + CDP-1,2-dioctadecanoylglycerol  (cytosol)
   Genes: 1590_._615_._peg_._26

66. Phosphatidate phosphatase (n-C18:0), EC 3.1.3.4
   H2O + 1,2-dioctadecanoyl-sn-glycerol 3-phosphate → Phosphate + H+ + 1,2-Diacyl-sn-glycerol dioctadecanoyl  (cytosol)

67. stearoyl-UDP-glucosyltransferase (monoglucosyl)
   UDP-glucose + 1,2-Diacyl-sn-glycerol dioctadecanoyl → UDP + Monoglucosyl-1,2 distearoylglycerol  (cytosol)

68. stearoyl-UDP-glucosyltransferase (diglucosyl)
   UDP-glucose + Monoglucosyl-1,2 distearoylglycerol → UDP + Diglucosyl-1,2 distearoylglycerol  (cytosol)

69. stearoyl-lipoteichoic acid synthesis (n=24), linked, unsubstituted, EC 2.7.8.12
   24 CDPglycerol + Diglucosyl-1,2 distearoylglycerol → 24 CMP + 24 H+ + Stearoyllipoteichoic acid (n=24), linked, unsubstituted  (cytosol)

70. stearoyl-lipoteichoic acid synthesis (n=24), linked, glucose substituted, EC 2.4.1.52
   24 UDP-glucose + Stearoyllipoteichoic acid (n=24), linked, unsubstituted ⇌ 24 UDP + Stearoyllipoteichoic acid (n=24), linked, glucose substituted  (cytosol)
   Genes: 1590_._615_._peg_._1715 or 1590_._615_._peg_._658 or 1590_._615_._peg_._659

71. stearoyl-lipoteichoic acid synthesis (n=24), unlinked, D-alanine substituted
   24 ATP + 24 D-Alanine + Stearoyllipoteichoic acid (n=24), linked, unsubstituted → 24 PPi + 24 AMP + 48 H+ + Stearoyllipoteichoic acid (n=24), linked, D-alanine substituted  (cytosol)
   Genes: 1590_._615_._peg_._58

72. stearoyl-lipoteichoic acid synthesis (n=24), linked, N-acetylglucosamine substituted, EC 2.7.8.-
   24 UDP-N-acetylglucosamine + Stearoyllipoteichoic acid (n=24), linked, unsubstituted → 24 UDP + Stearoyllipoteichoic acid (n=24), linked, N-acetyl-D-glucosamine  (cytosol)

73. isoheptadecanoyl-glycerol-3-phosphate O-acyltransferase, EC 2.3.1.15
   Glycerol-3-phosphate + fa11coa → CoA + 1-isoheptadecanoyl-sn-glycerol 3-phosphate  (cytosol)

74. isoheptadecanoyl-1-acylglycerol-3-phosphate O-acyltransferase, EC 2.3.1.51
   fa11coa + 1-isoheptadecanoyl-sn-glycerol 3-phosphate → CoA + H+ + 1,2-diisoheptadecanoyl-sn-glycerol 3-phosphate  (cytosol)

75. isoheptadecanoyl-phosphatidate cytidylyltransferase, EC 2.7.7.41
   CTP + 1,2-diisoheptadecanoyl-sn-glycerol 3-phosphate ⇌ PPi + H+ + CDP-1,2-diisoheptadecanoylglycerol  (cytosol)
   Genes: 1590_._615_._peg_._26

76. isoheptadecanoyl-CDPdiacylglycerol-serine O-phosphatidyltransferase, EC 2.7.8.8
   L-Serine + CDP-1,2-diisoheptadecanoylglycerol → CMP + 2 H+ + Diisoheptadecanoylphosphatidylserine  (cytosol)

77. isoheptadecanoyl-phosphatidylserine decarboxylase, EC 4.1.1.65
   2 H+ + Diisoheptadecanoylphosphatidylserine → CO2 + Diisoheptadecanoylphosphatidylethanolamine  (cytosol)

78. isoheptadecanoyl-phosphatidic acid phosphatase, EC 3.1.3.4
   H2O + 1,2-diisoheptadecanoyl-sn-glycerol 3-phosphate → Phosphate + H+ + 1,2-Diisoheptadecanoyl-sn-glycerol  (cytosol)

79. isoheptadecanoyl-UDP-glucosyltransferase (monoglucosyl)
   UDP-glucose + 1,2-Diisoheptadecanoyl-sn-glycerol → UDP + Monoglucosyl-1,2 diisoheptadecanoylglycerol  (cytosol)

80. isoheptadecanoyl-UDP-glucosyltransferase (diglucosyl)
   UDP-glucose + Monoglucosyl-1,2 diisoheptadecanoylglycerol → UDP + Diglucosyl-1,2 diisoheptadecanoylglycerol  (cytosol)

81. isoheptadecanoyl-lipoteichoic acid synthesis (n=24), linked, unsubstituted, EC 2.7.8.12
   24 CDPglycerol + Diglucosyl-1,2 diisoheptadecanoylglycerol → 24 CMP + 24 H+ + Isoheptadecanoyllipoteichoic acid (n=24), linked, unsubstituted  (cytosol)

82. isoheptadecanoyl-lipoteichoic acid synthesis (n=24), linked, glucose substituted, EC 2.4.1.52
   24 UDP-glucose + Isoheptadecanoyllipoteichoic acid (n=24), linked, unsubstituted ⇌ 24 UDP + Isoheptadecanoyllipoteichoic acid (n=24), linked, glucose substituted  (cytosol)
   Genes: 1590_._615_._peg_._1715 or 1590_._615_._peg_._658 or 1590_._615_._peg_._659

83. isoheptadecanoyl-lipoteichoic acid synthesis (n=24), unlinked, D-alanine substituted
   24 ATP + 24 D-Alanine + Isoheptadecanoyllipoteichoic acid (n=24), linked, unsubstituted → 24 PPi + 24 AMP + 48 H+ + Isoheptadecanoyllipoteichoic acid (n=24), linked, D-alanine substituted  (cytosol)
   Genes: 1590_._615_._peg_._58

84. isoheptadecanoyl-lipoteichoic acid synthesis (n=24), linked, N-acetylglucosamine substituted, EC 2.7.8.-
   24 UDP-N-acetylglucosamine + Isoheptadecanoyllipoteichoic acid (n=24), linked, unsubstituted → 24 UDP + Isoheptadecanoyllipoteichoic acid (n=24), linked, N-acetyl-D-glucosamine  (cytosol)

85. anteisoheptadecanoyl-CDPdiacylglycerol-serine O-phosphatidyltransferase, EC 2.7.8.8
   L-Serine + CDP-1,2-dianteisoheptadecanoylglycerol → CMP + 2 H+ + Dianteisoheptadecanoylphosphatidylserine  (cytosol)

86. anteisoheptadecanoyl-phosphatidylserine decarboxylase, EC 4.1.1.65
   2 H+ + Dianteisoheptadecanoylphosphatidylserine → CO2 + Dianteisoheptadecanoylphosphatidylethanolamine  (cytosol)

87. anteisoheptadecanoyl-phosphatidic acid phosphatase, EC 3.1.3.4
   H2O + 1,2-dianteisoheptadecanoyl-sn-glycerol 3-phosphate → Phosphate + H+ + 1,2-Dianteisoheptadecanoyl-sn-glycerol  (cytosol)

88. anteisoheptadecanoyl-UDP-glucosyltransferase (monoglucosyl)
   UDP-glucose + 1,2-Dianteisoheptadecanoyl-sn-glycerol → UDP + Monoglucosyl-1,2 dianteisoheptadecanoylglycerol  (cytosol)

89. anteisoheptadecanoyl-UDP-glucosyltransferase (diglucosyl)
   UDP-glucose + Monoglucosyl-1,2 dianteisoheptadecanoylglycerol → UDP + Diglucosyl-1,2 dianteisoheptadecanoylglycerol  (cytosol)

90. anteisoheptadecanoyl-lipoteichoic acid synthesis (n=24), linked, unsubstituted, EC 2.7.8.12
   24 CDPglycerol + Diglucosyl-1,2 dianteisoheptadecanoylglycerol → 24 CMP + 24 H+ + Anteisoheptadecanoyllipoteichoic acid (n=24), linked, unsubstituted  (cytosol)

91. anteisoheptadecanoyl-lipoteichoic acid synthesis (n=24), linked, glucose substituted, EC 2.4.1.52
   24 UDP-glucose + Anteisoheptadecanoyllipoteichoic acid (n=24), linked, unsubstituted ⇌ 24 UDP + Anteisoheptadecanoyllipoteichoic acid (n=24), linked, glucose substituted  (cytosol)
   Genes: 1590_._615_._peg_._1715 or 1590_._615_._peg_._658 or 1590_._615_._peg_._659

92. anteisoheptadecanoyl-lipoteichoic acid synthesis (n=24), unlinked, D-alanine substituted
   24 ATP + 24 D-Alanine + Anteisoheptadecanoyllipoteichoic acid (n=24), linked, unsubstituted → 24 PPi + 24 AMP + 48 H+ + Anteisoheptadecanoyllipoteichoic acid (n=24), linked, D-alanine substituted  (cytosol)
   Genes: 1590_._615_._peg_._58

93. anteisoheptadecanoyl-lipoteichoic acid synthesis (n=24), linked, N-acetylglucosamine substituted, EC 2.7.8.-
   24 UDP-N-acetylglucosamine + Anteisoheptadecanoyllipoteichoic acid (n=24), linked, unsubstituted → 24 UDP + Anteisoheptadecanoyllipoteichoic acid (n=24), linked, N-acetyl-D-glucosamine  (cytosol)

94. 12-methyl-tetra-decanoyl-ACP:[acyl-carrier-protein] transferase, EC 2.3.1.0
   CoA + 2 H+ + 12-methyl-tetra-decanoyl-ACP ⇌ fa4coa + ACP  (cytosol)
   Genes: 1590_._615_._peg_._367

95. 12-methyl-tridecanoyl-ACP:[acyl-carrier-protein] transferase, EC 2.3.1.0
   CoA + 2 H+ + 12-methyl-tridecanoyl-ACP ⇌ fa1coa + ACP  (cytosol)
   Genes: 1590_._615_._peg_._367

96. 15-methyl-hexa-decanoyl-ACP:[acyl-carrier-protein] transferase, EC 2.3.1.0
   CoA + 2 H+ + 15-methyl-hexa-decanoyl-ACP ⇌ fa11coa + ACP  (cytosol)
   Genes: 1590_._615_._peg_._367

97. 14-methyl-pentadecanoyl-ACP:[acyl-carrier-protein] transferase, EC 2.3.1.0
   CoA + 2 H+ + 14-methyl-pentadecanoyl-ACP ⇌ fa6coa + ACP  (cytosol)
   Genes: 1590_._615_._peg_._367

98. 3-methylbutanoyl-CoA:[acyl-carrier-protein] transferase, EC 2.3.1.0
   Isovaleryl-CoA + ACP ⇌ CoA + H+ + isovaleryl-ACP  (cytosol)
   Genes: 1590_._615_._peg_._367

99. 3-methylbutanoyl-ACP:malonyl-[acyl-carrier-protein] C-acyltransferase (decarboxylating), EC 2.3.1.0
   Malonyl-acyl-carrierprotein- + isovaleryl-ACP → CO2 + ACP + 5-methyl-3-oxo-hexanoyl-ACP  (cytosol)
   Genes: (1590_._615_._peg_._2857 or 1590_._615_._peg_._369) and 1590_._615_._peg_._365

100. 5-methyl-3-oxo-hexanoyl-ACP:NADP+ oxidoreductase, EC 1.1.1.0
   NADPH + H+ + 5-methyl-3-oxo-hexanoyl-ACP → NADP + 5-methyl-3-hydroxy-hexanoyl-ACP  (cytosol)

101. 5-methyl-3-hydroxy-hexanoyl-ACP hydro-lyase, EC 4.2.1.0
   5-methyl-3-hydroxy-hexanoyl-ACP → H2O + 5-methyl-trans-hex-2-enoyl-ACP  (cytosol)

102. 5-methyl-trans-hex-2-enoyl-ACP:NAD+ oxidoreductase (A-specific), EC 1.3.1.0
   NADH + H+ + 5-methyl-trans-hex-2-enoyl-ACP → NAD + 5-methyl-hexanoyl-ACP  (cytosol)
   Genes: 1590_._615_._peg_._359

103. 5-methyl-hexanoyl-ACP:malonyl-[acyl-carrier-protein] C-acyltransferase (decarboxylating), EC 2.3.1.0
   Malonyl-acyl-carrierprotein- + 5-methyl-hexanoyl-ACP → CO2 + ACP + 7-methyl-3-oxo-octanoyl-ACP  (cytosol)
   Genes: (1590_._615_._peg_._2857 or 1590_._615_._peg_._369) and 1590_._615_._peg_._365

104. 7-methyl-3-oxo-octanoyl-ACP:NADP+ oxidoreductase, EC 1.1.1.0
   NADPH + H+ + 7-methyl-3-oxo-octanoyl-ACP → NADP + 7-methyl-3-hydroxy-octanoyl-ACP  (cytosol)

105. 7-methyl-3-hydroxy-octanoyl-ACP hydro-lyase, EC 4.2.1.0
   7-methyl-3-hydroxy-octanoyl-ACP → H2O + 7-methyl-trans-oct-2-enoyl-ACP  (cytosol)

106. 7-methyl-trans-oct-2-enoyl-ACP:NAD+ oxidoreductase (A-specific), EC 1.3.1.0
   NADH + H+ + 7-methyl-trans-oct-2-enoyl-ACP → NAD + 7-methyl-octanoyl-ACP  (cytosol)
   Genes: 1590_._615_._peg_._359

107. 7-methyl-octanoyl-ACP:malonyl-[acyl-carrier-protein] C-acyltransferase (decarboxylating), EC 2.3.1.0
   Malonyl-acyl-carrierprotein- + 7-methyl-octanoyl-ACP → CO2 + ACP + 9-methyl-3-oxo-decanoyl-ACP  (cytosol)
   Genes: (1590_._615_._peg_._2857 or 1590_._615_._peg_._369) and 1590_._615_._peg_._365

108. 9-methyl-3-oxo-decanoyl-ACP:NADP+ oxidoreductase, EC 1.1.1.0
   NADPH + H+ + 9-methyl-3-oxo-decanoyl-ACP → NADP + 9-methyl-3-hydroxy-decanoyl-ACP  (cytosol)

109. 9-methyl-3-hydroxy-decanoyl-ACP hydro-lyase, EC 4.2.1.0
   9-methyl-3-hydroxy-decanoyl-ACP → H2O + 9-methyl-trans-dec-2-enoyl-ACP  (cytosol)

110. 9-methyl-trans-dec-2-enoyl-ACP:NAD+ oxidoreductase (A-specific), EC 1.3.1.0
   NADH + H+ + 9-methyl-trans-dec-2-enoyl-ACP → NAD + 9-methyl-decanoyl-ACP  (cytosol)
   Genes: 1590_._615_._peg_._359

111. 9-methyl-decanoyl-ACP:malonyl-[acyl-carrier-protein] C-acyltransferase (decarboxylating), EC 2.3.1.0
   Malonyl-acyl-carrierprotein- + 9-methyl-decanoyl-ACP → CO2 + ACP + 11-methyl-3-oxo-dodecanoyl-ACP  (cytosol)
   Genes: (1590_._615_._peg_._2857 or 1590_._615_._peg_._369) and 1590_._615_._peg_._365

112. 11-methyl-3-oxo-dodecanoyl-ACP:NADP+ oxidoreductase, EC 1.1.1.0
   NADPH + H+ + 11-methyl-3-oxo-dodecanoyl-ACP → NADP + 11-methyl-3-hydroxy-dodecanoyl-ACP  (cytosol)

113. 11-methyl-3-hydroxy-dodecanoyl-ACP hydro-lyase, EC 4.2.1.0
   11-methyl-3-hydroxy-dodecanoyl-ACP → H2O + 11-methyl-trans-dodec-2-enoyl-ACP  (cytosol)

114. 11-methyl-trans-dodec-2-enoyl-ACP:NAD+ oxidoreductase (A-specific), EC 1.3.1.0
   NADH + H+ + 11-methyl-trans-dodec-2-enoyl-ACP → NAD + 11-methyl-dodecanoyl-ACP  (cytosol)
   Genes: 1590_._615_._peg_._359

115. 11-methyl-dodecanoyl-ACP:malonyl-[acyl-carrier-protein] C-acyltransferase (decarboxylating), EC 2.3.1.0
   Malonyl-acyl-carrierprotein- + 11-methyl-dodecanoyl-ACP → CO2 + ACP + 13-methyl-3-oxo-tetra-decanoyl-ACP  (cytosol)
   Genes: (1590_._615_._peg_._2857 or 1590_._615_._peg_._369) and 1590_._615_._peg_._365

116. 13-methyl-3-oxo-tetra-decanoyl-ACP:NADP+ oxidoreductase, EC 1.1.1.0
   NADPH + H+ + 13-methyl-3-oxo-tetra-decanoyl-ACP → NADP + 13-methyl-3-hydroxy-tetra-decanoyl-ACP  (cytosol)

117. 13-methyl-3-hydroxy-tetra-decanoyl-ACP hydro-lyase, EC 4.2.1.0
   13-methyl-3-hydroxy-tetra-decanoyl-ACP → H2O + 13-methyl-trans-tetra-dec-2-enoyl-ACP  (cytosol)

118. 13-methyl-trans-tetra-dec-2-enoyl-ACP:NAD+ oxidoreductase (A-specific), EC 1.3.1.0
   NADH + H+ + 13-methyl-trans-tetra-dec-2-enoyl-ACP → NAD + 13-methyl-tetra-decanoyl-ACP  (cytosol)
   Genes: 1590_._615_._peg_._359

119. 13-methyl-tetra-decanoyl-ACP:malonyl-[acyl-carrier-protein] C-acyltransferase (decarboxylating), EC 2.3.1.0
   Malonyl-acyl-carrierprotein- + 13-methyl-tetra-decanoyl-ACP → CO2 + ACP + 15-methyl-3-oxo-hexa-decanoyl-ACP  (cytosol)
   Genes: (1590_._615_._peg_._2857 or 1590_._615_._peg_._369) and 1590_._615_._peg_._365

120. 15-methyl-3-oxo-hexa-decanoyl-ACP:NADP+ oxidoreductase, EC 1.1.1.0
   NADPH + H+ + 15-methyl-3-oxo-hexa-decanoyl-ACP → NADP + 15-methyl-3-hydroxy-hexa-decanoyl-ACP  (cytosol)

121. 15-methyl-3-hydroxy-hexa-decanoyl-ACP hydro-lyase, EC 4.2.1.0
   15-methyl-3-hydroxy-hexa-decanoyl-ACP → H2O + 15-methyl-trans-hexa-dec-2-enoyl-ACP  (cytosol)

122. 15-methyl-trans-hexa-dec-2-enoyl-ACP:NAD+ oxidoreductase (A-specific), EC 1.3.1.0
   NADH + H+ + 15-methyl-trans-hexa-dec-2-enoyl-ACP → NAD + 15-methyl-hexa-decanoyl-ACP  (cytosol)
   Genes: 1590_._615_._peg_._359

123. 4-methyl-3-oxo-hexanoyl-ACP:NADP+ oxidoreductase, EC 1.1.1.0
   NADPH + H+ + 4-methyl-3-oxo-hexanoyl-ACP → NADP + 4-methyl-3-hydroxy-hexanoyl-ACP  (cytosol)

124. 4-methyl-3-hydroxy-hexanoyl-ACP hydro-lyase, EC 4.2.1.0
   4-methyl-3-hydroxy-hexanoyl-ACP → H2O + 4-methyl-trans-hex-2-enoyl-ACP  (cytosol)

125. 4-methyl-trans-hex-2-enoyl-ACP:NAD+ oxidoreductase (A-specific), EC 1.3.1.0
   NADH + H+ + 4-methyl-trans-hex-2-enoyl-ACP → NAD + 4-methyl-hexanoyl-ACP  (cytosol)
   Genes: 1590_._615_._peg_._359

126. 4-methyl-hexanoyl-ACP:malonyl-[acyl-carrier-protein] C-acyltransferase (decarboxylating), EC 2.3.1.0
   Malonyl-acyl-carrierprotein- + 4-methyl-hexanoyl-ACP → CO2 + ACP + 6-methyl-3-oxo-octanoyl-ACP  (cytosol)
   Genes: (1590_._615_._peg_._2857 or 1590_._615_._peg_._369) and 1590_._615_._peg_._365

127. 6-methyl-3-oxo-octanoyl-ACP:NADP+ oxidoreductase, EC 1.1.1.0
   NADPH + H+ + 6-methyl-3-oxo-octanoyl-ACP → NADP + 6-methyl-3-hydroxy-octanoyl-ACP  (cytosol)

128. 6-methyl-3-hydroxy-octanoyl-ACP hydro-lyase, EC 4.2.1.0
   6-methyl-3-hydroxy-octanoyl-ACP → H2O + 6-methyl-trans-oct-2-enoyl-ACP  (cytosol)

129. 6-methyl-trans-oct-2-enoyl-ACP:NAD+ oxidoreductase (A-specific), EC 1.3.1.0
   NADH + H+ + 6-methyl-trans-oct-2-enoyl-ACP → NAD + 6-methyl-octanoyl-ACP  (cytosol)
   Genes: 1590_._615_._peg_._359

130. 6-methyl-octanoyl-ACP:malonyl-[acyl-carrier-protein] C-acyltransferase (decarboxylating), EC 2.3.1.0
   Malonyl-acyl-carrierprotein- + 6-methyl-octanoyl-ACP → CO2 + ACP + 8-methyl-3-oxo-decanoyl-ACP  (cytosol)
   Genes: (1590_._615_._peg_._2857 or 1590_._615_._peg_._369) and 1590_._615_._peg_._365

131. 8-methyl-3-oxo-decanoyl-ACP:NADP+ oxidoreductase, EC 1.1.1.0
   NADPH + H+ + 8-methyl-3-oxo-decanoyl-ACP → NADP + 8-methyl-3-hydroxy-decanoyl-ACP  (cytosol)

132. 8-methyl-3-hydroxy-decanoyl-ACP hydro-lyase, EC 4.2.1.0
   8-methyl-3-hydroxy-decanoyl-ACP → H2O + 8-methyl-trans-dec-2-enoyl-ACP  (cytosol)

133. 8-methyl-trans-dec-2-enoyl-ACP:NAD+ oxidoreductase (A-specific), EC 1.3.1.0
   NADH + H+ + 8-methyl-trans-dec-2-enoyl-ACP → NAD + 8-methyl-decanoyl-ACP  (cytosol)
   Genes: 1590_._615_._peg_._359

134. 8-methyl-decanoyl-ACP:malonyl-[acyl-carrier-protein] C-acyltransferase (decarboxylating), EC 2.3.1.0
   Malonyl-acyl-carrierprotein- + 8-methyl-decanoyl-ACP → CO2 + ACP + 10-methyl-3-oxo-dodecanoyl-ACP  (cytosol)
   Genes: (1590_._615_._peg_._2857 or 1590_._615_._peg_._369) and 1590_._615_._peg_._365

135. 10-methyl-3-oxo-dodecanoyl-ACP:NADP+ oxidoreductase, EC 1.1.1.0
   NADPH + H+ + 10-methyl-3-oxo-dodecanoyl-ACP → NADP + 10-methyl-3-hydroxy-dodecanoyl-ACP  (cytosol)

136. 10-methyl-3-hydroxy-dodecanoyl-ACP hydro-lyase, EC 4.2.1.0
   10-methyl-3-hydroxy-dodecanoyl-ACP → H2O + 10-methyl-trans-dodec-2-enoyl-ACP  (cytosol)

137. 10-methyl-trans-dodec-2-enoyl-ACP:NAD+ oxidoreductase (A-specific), EC 1.3.1.0
   NADH + H+ + 10-methyl-trans-dodec-2-enoyl-ACP → NAD + 10-methyl-dodecanoyl-ACP  (cytosol)
   Genes: 1590_._615_._peg_._359

138. 10-methyl-dodecanoyl-ACP:malonyl-[acyl-carrier-protein] C-acyltransferase (decarboxylating), EC 2.3.1.0
   Malonyl-acyl-carrierprotein- + 10-methyl-dodecanoyl-ACP → CO2 + ACP + 12-methyl-3-oxo-tetra-decanoyl-ACP  (cytosol)
   Genes: (1590_._615_._peg_._2857 or 1590_._615_._peg_._369) and 1590_._615_._peg_._365

139. 12-methyl-3-oxo-tetra-decanoyl-ACP:NADP+ oxidoreductase, EC 1.1.1.0
   NADPH + H+ + 12-methyl-3-oxo-tetra-decanoyl-ACP → NADP + 12-methyl-3-hydroxy-tetra-decanoyl-ACP  (cytosol)

140. 12-methyl-3-hydroxy-tetra-decanoyl-ACP hydro-lyase, EC 4.2.1.0
   12-methyl-3-hydroxy-tetra-decanoyl-ACP → H2O + 12-methyl-trans-tetra-dec-2-enoyl-ACP  (cytosol)

141. 12-methyl-trans-tetra-dec-2-enoyl-ACP:NAD+ oxidoreductase (A-specific), EC 1.3.1.0
   NADH + H+ + 12-methyl-trans-tetra-dec-2-enoyl-ACP → NAD + 12-methyl-tetra-decanoyl-ACP  (cytosol)
   Genes: 1590_._615_._peg_._359

142. 12-methyl-tetra-decanoyl-ACP:malonyl-[acyl-carrier-protein] C-acyltransferase (decarboxylating), EC 2.3.1.0
   Malonyl-acyl-carrierprotein- + 12-methyl-tetra-decanoyl-ACP → CO2 + ACP + 14-methyl-3-oxo-hexa-decanoyl-ACP  (cytosol)
   Genes: (1590_._615_._peg_._2857 or 1590_._615_._peg_._369) and 1590_._615_._peg_._365